SRR9222439.asm1 (Gibbons-Lab/2021_microbiome_course_data): Glycerophospholipid metabolism
Organism: an organism or community that the file does not name
65 reactions and 10 genes.
The model file names no subsystems; reactions are grouped by the subsystem or pathway that their identifiers have in BiGG, VMH, KEGG or MetaCyc, so a group may be only a fragment of its pathway.

1. 2-acyl-glycerophospho-ethanolamine acyltransferase (n-C18:1) (2AGPEAT181)
   2-Acyl-sn-glycero-3-phosphoethanolamine (n-C18:1) + ATP + Octadecenoate (n-C18:1) → AMP + Phosphatidylethanolamine (dioctadec-11-enoyl, n-C18:1) + Diphosphate  (cytosol)

2. 2-acyl-glycerophospho-glycerol acyltransferase (n-C14:0) (2AGPGAT140)
   2-Acyl-sn-glycero-3-phosphoglycerol (n-C14:0) + ATP + Tetradecanoate (n-C14:0) → AMP + Phosphatidylglycerol (ditetradecanoyl, n-C14:0) + Diphosphate  (cytosol)

3. 2-acyl-glycerophospho-glycerol acyltransferase (n-C16:0) (2AGPGAT160)
   2-Acyl-sn-glycero-3-phosphoglycerol (n-C16:0) + ATP + Hexadecanoate (n-C16:0) → AMP + Phosphatidylglycerol (dihexadecanoyl, n-C16:0) + Diphosphate  (cytosol)

4. Cardiolipin synthase (n-C16:0) (CLPNS160)
   2 Phosphatidylglycerol (dihexadecanoyl, n-C16:0) ⇌ Cardiolipin (tetrahexadecanoyl, n-C16:0) + Glycerol  (cytosol)

5. CLS
   CDP-1,2-dihexadecanoylglycerol + Phosphatidylglycerol (dihexadecanoyl, n-C16:0) ⇌ Cardiolipin (tetrahexadecanoyl, n-C16:0) + CMP + H+  (cytosol)

6. 2-acyl-glycerophospho-glycerol acyltransferase (n-C18:0) (2AGPGAT180)
   2-Acyl-sn-glycero-3-phosphoglycerol (n-C18:0) + ATP + Octadecanoate (n-C18:0) → AMP + Phosphatidylglycerol (dioctadecanoyl, n-C18:0) + Diphosphate  (cytosol)

7. 2-acyl-glycerophospho-glycerol acyltransferase (n-C18:1) (2AGPGAT181)
   2-Acyl-sn-glycero-3-phosphoglycerol (n-C18:1) + ATP + Octadecenoate (n-C18:1) → AMP + Phosphatidylglycerol (dioctadec-11-enoyl, n-C18:1) + Diphosphate  (cytosol)

8. Acyl-(acyl carrier protein):phosphate acyltransferase (C12:0) (ACPPAT120)
   Dodecanoyl-ACP (n-C12:0ACP) + H+ + Phosphate → Acyl carrier protein + Dodecanoly-phosphate (n-C12:0)  (cytosol)
   Genes: k141_76_120 or (k141_76_120 and k141_76_124)

9. Acyl-phosphate:glycerol-3-phosphate acyltransferase (C12:0) (APG3PAT120)
   Dodecanoly-phosphate (n-C12:0) + Glycerol 3-phosphate → 1-dodecanoyl-sn-glycerol 3-phosphate + H+ + Phosphate  (cytosol)
   Genes: k141_76_488

10. 1-tetradecanoyl-sn-glycerol 3-phosphate O-acyltransferase (n-C12:0) (AGPAT120), EC 2.3.1.51
   1-dodecanoyl-sn-glycerol 3-phosphate + Dodecanoyl-ACP (n-C12:0ACP) → Acyl carrier protein + 1,2-didodecanoyl-sn-glycerol 3-phosphate  (cytosol)
   Genes: k141_76_482

11. CDP-diacylglycerol synthetase (n-C12:0) (DASYN120), EC 2.7.7.41
   CTP + H+ + 1,2-didodecanoyl-sn-glycerol 3-phosphate → CDP-1,2-didodecanoylglycerol + Diphosphate  (cytosol)
   Genes: k141_76_397 or k141_76_412

12. Phosphatidylglycerol synthase (n-C12:0) (PGSA120), EC 2.7.8.5
   CDP-1,2-didodecanoylglycerol + Glycerol 3-phosphate → CMP + H+ + Phosphatidylglycerophosphate (didodecanoyl, n-C12:0)  (cytosol)

13. Phosphatidylglycerol phosphate phosphatase (n-C14:0) (PGPP120), EC 3.1.3.27
   H2O + Phosphatidylglycerophosphate (didodecanoyl, n-C12:0) → Phosphatidylglycerol (didodecanoyl, n-C12:0) + Phosphate  (cytosol)

14. Phosphatidylserine syntase (n-C12:0) (PSSA120), EC 2.7.8.8
   CDP-1,2-didodecanoylglycerol + L-Serine → CMP + H+ + Phosphatidylserine (didodecanoyl, n-C12:0)  (cytosol)
   Genes: k141_76_498

15. Phosphatidylserine decarboxylase (n-C12:0) (PSD120), EC 4.1.1.65
   H+ + Phosphatidylserine (didodecanoyl, n-C12:0) → CO2 + Phosphatidylethanolamine (didodecanoyl, n-C12:0)  (cytosol)
   Genes: k141_76_497

16. Acyl-(acyl carrier protein):phosphate acyltransferase (C14:1) (ACPPAT141)
   H+ + Phosphate + Cis-tetradec-7-enoyl-[acyl-carrier protein] (n-C14:1) → Acyl carrier protein + Tetradecanoyl-phosphate (n-C14:1)  (cytosol)
   Genes: k141_76_120 or (k141_76_120 and k141_76_124)

17. Acyl-phosphate:glycerol-3-phosphate acyltransferase (C14:1) (APG3PAT141)
   Glycerol 3-phosphate + Tetradecanoyl-phosphate (n-C14:1) → 1-tetradec-7-enoyl-sn-glycerol 3-phosphate + H+ + Phosphate  (cytosol)
   Genes: k141_76_488

18. 1-tetradec-7-enoyl-sn-glycerol 3-phosphate O-acyltransferase (n-C14:1) (AGPAT141), EC 2.3.1.51
   1-tetradec-7-enoyl-sn-glycerol 3-phosphate + Cis-tetradec-7-enoyl-[acyl-carrier protein] (n-C14:1) → Acyl carrier protein + 1,2-ditetradec-7-enoyl-sn-glycerol 3-phosphate  (cytosol)
   Genes: k141_76_482

19. CDP-diacylglycerol synthetase (n-C14:1) (DASYN141), EC 2.7.7.41
   CTP + H+ + 1,2-ditetradec-7-enoyl-sn-glycerol 3-phosphate → CDP-1,2-ditetradec-7-enoylglycerol + Diphosphate  (cytosol)
   Genes: k141_76_397

20. Phosphatidylglycerol synthase (n-C14:1) (PGSA141)
   CDP-1,2-ditetradec-7-enoylglycerol + Glycerol 3-phosphate → CMP + H+ + Phosphatidylglycerophosphate (ditetradec-7-enoyl, n-C14:1)  (cytosol)

21. Phosphatidylglycerol phosphate phosphatase (n-C14:1) (PGPP141)
   H2O + Phosphatidylglycerophosphate (ditetradec-7-enoyl, n-C14:1) → Phosphatidylglycerol (ditetradec-7-enoyl, n-C14:1) + Phosphate  (cytosol)

22. Phosphatidylserine syntase (n-C14:1) (PSSA141)
   CDP-1,2-ditetradec-7-enoylglycerol + L-Serine → CMP + H+ + Phosphatidylserine (ditetradec-7-enoyl, n-C14:1)  (cytosol)
   Genes: k141_76_498

23. Phosphatidylserine decarboxylase (n-C14:1) (PSD141)
   H+ + Phosphatidylserine (ditetradec-7-enoyl, n-C14:1) → CO2 + Phosphatidylethanolamine (ditetradec-7-enoyl, n-C14:1)  (cytosol)
   Genes: k141_76_497

24. Acyl-(acyl carrier protein):phosphate acyltransferase (C16:1) (ACPPAT161)
   H+ + Cis-hexadec-9-enoyl-[acyl-carrier protein] (n-C16:1) + Phosphate → Acyl carrier protein + Hexadecanoyl-phosphate (n-C16:1)  (cytosol)
   Genes: k141_76_120 or (k141_76_120 and k141_76_124)

25. Acyl-phosphate:glycerol-3-phosphate acyltransferase (C16:1) (APG3PAT161)
   Glycerol 3-phosphate + Hexadecanoyl-phosphate (n-C16:1) → 1-hexadec-9-enoyl-sn-glycerol 3-phosphate + H+ + Phosphate  (cytosol)
   Genes: k141_76_488

26. 1-hexadec-7-enoyl-sn-glycerol 3-phosphate O-acyltransferase (n-C16:1) (AGPAT161), EC 2.3.1.51
   1-hexadec-9-enoyl-sn-glycerol 3-phosphate + Cis-hexadec-9-enoyl-[acyl-carrier protein] (n-C16:1) → Acyl carrier protein + 1,2-dihexadec-9-enoyl-sn-glycerol 3-phosphate  (cytosol)
   Genes: k141_76_482

27. CDP-diacylglycerol synthetase (n-C16:1) (DASYN161), EC 2.7.7.41
   CTP + H+ + 1,2-dihexadec-9-enoyl-sn-glycerol 3-phosphate → CDP-1,2-dihexadec-9-enoylglycerol + Diphosphate  (cytosol)
   Genes: k141_76_397 or k141_76_412

28. Phosphatidylglycerol synthase (n-C16:1) (PGSA161), EC 2.7.8.5
   CDP-1,2-dihexadec-9-enoylglycerol + Glycerol 3-phosphate → CMP + H+ + Phosphatidylglycerophosphate (dihexadec-9-enoyl, n-C16:1)  (cytosol)

29. Phosphatidylglycerol phosphate phosphatase (n-C16:1) (PGPP161), EC 3.1.3.27
   H2O + Phosphatidylglycerophosphate (dihexadec-9-enoyl, n-C16:1) → Phosphatidylglycerol (dihexadec-9-enoyl, n-C16:1) + Phosphate  (cytosol)

30. Phosphatidylserine syntase (n-C16:1) (PSSA161), EC 2.7.8.8
   CDP-1,2-dihexadec-9-enoylglycerol + L-Serine → CMP + H+ + Phosphatidylserine (dihexadec-9-enoyl, n-C16:1)  (cytosol)
   Genes: k141_76_498

31. Phosphatidylserine decarboxylase (n-C16:1) (PSD161), EC 4.1.1.65
   H+ + Phosphatidylserine (dihexadec-9-enoyl, n-C16:1) → CO2 + Phosphatidylethanolamine (dihexadec-9enoyl, n-C16:1)  (cytosol)
   Genes: k141_76_497

32. Glycerol 3 phosphate dehydrogenase  NAD (G3PD1ir), EC 1.1.1.8, 1.1.1.94
   Dihydroxyacetone phosphate + H+ + NADH ⇌ Glycerol 3-phosphate + NAD+  (cytosol)
   Genes: k141_81_182

33. Glycerol-3-phosphate acyltransferase (C12:0) (G3PAT120), EC 2.3.1.15
   Dodecanoyl-ACP (n-C12:0ACP) + Glycerol 3-phosphate → 1-dodecanoyl-sn-glycerol 3-phosphate + Acyl carrier protein  (cytosol)
   Genes: k141_76_120 or k141_76_124

34. Glycerol-3-phosphate acyltransferase (C14:1) (G3PAT141), EC 2.3.1.15
   Glycerol 3-phosphate + Cis-tetradec-7-enoyl-[acyl-carrier protein] (n-C14:1) → 1-tetradec-7-enoyl-sn-glycerol 3-phosphate + Acyl carrier protein  (cytosol)
   Genes: k141_76_124

35. Glycerol-3-phosphate acyltransferase (C16:1) (G3PAT161), EC 2.3.1.15
   Glycerol 3-phosphate + Cis-hexadec-9-enoyl-[acyl-carrier protein] (n-C16:1) → 1-hexadec-9-enoyl-sn-glycerol 3-phosphate + Acyl carrier protein  (cytosol)
   Genes: k141_76_120 or k141_76_124

36. Phosphatidylglycerol synthase (n-C16:0) (PGSA160), EC 2.7.8.5
   CDP-1,2-dihexadecanoylglycerol + Glycerol 3-phosphate → CMP + H+ + Phosphatidylglycerophosphate (dihexadecanoyl, n-C16:0)  (cytosol)

37. Phosphatidylglycerol phosphate phosphatase (n-C16:0) (PGPP160), EC 3.1.3.27
   H2O + Phosphatidylglycerophosphate (dihexadecanoyl, n-C16:0) → Phosphatidylglycerol (dihexadecanoyl, n-C16:0) + Phosphate  (cytosol)
   Genes: k141_81_51

38. Lysophospholipase L2 (2-acylglycerophosphoethanolamine, n-C12:0) (LPLIPAL2E120)
   2-Acyl-sn-glycero-3-phosphoethanolamine (n-C12:0) + H2O → Dodecanoate (n-C12:0) + Sn-Glycero-3-phosphoethanolamine + H+  (cytosol)

39. Glycerophosphodiester phosphodiesterase (Glycerophosphoethanolamine) (GPDDA2), EC 3.1.4.2, 3.1.4.46
   Sn-Glycero-3-phosphoethanolamine + H2O → Ethanolamine + Glycerol 3-phosphate + H+  (cytosol)

40. Lysophospholipase L2 (2-acylglycerophosphoethanolamine, n-C14:1) (LPLIPAL2E141)
   2-Acyl-sn-glycero-3-phosphoethanolamine (n-C14:1) + H2O → Sn-Glycero-3-phosphoethanolamine + H+ + Tetradecenoate (n-C14:1)  (cytosol)

41. Phosphatidylglycerol phosphate phosphatase (periplasm, n-C14:0) (PGPP120pp), EC 3.1.3.27
   H2O + Phosphatidylglycerophosphate (didodecanoyl, n-C12:0) → Phosphatidylglycerol (didodecanoyl, n-C12:0) + Phosphate  (periplasm)

42. Cardiolipin synthase (periplasmic, n-C12:0) (CLPNS120pp)
   2 Phosphatidylglycerol (didodecanoyl, n-C12:0) ⇌ Cardiolipin (tetradodecanoyl, n-C12:0) + Glycerol  (periplasm)

43. Cardiolipin hydrolase (periplasm, n-C12:0) (CLPNH120pp)
   Cardiolipin (tetradodecanoyl, n-C12:0) + H2O → H+ + 1,2-didodecanoyl-sn-glycerol 3-phosphate + Phosphatidylglycerol (didodecanoyl, n-C12:0)  (periplasm)

44. Phospholipase A2 (phosphatidate, n-C12:0) (periplasm) (PLIPA2A120pp), EC 3.1.1.4
   H2O + 1,2-didodecanoyl-sn-glycerol 3-phosphate → 1-dodecanoyl-sn-glycerol 3-phosphate + Dodecanoate (n-C12:0) + H+  (periplasm)

45. Lysophospholipase L1 (2-acylglycerophosphotidate, n-C12:0) (periplasm) (LPLIPAL1A120pp), EC 3.1.1.5
   1-dodecanoyl-sn-glycerol 3-phosphate + H2O → Dodecanoate (n-C12:0) + Glycerol 3-phosphate + H+  (periplasm)

46. Cardiolipin synthase (periplasmic, n-C14:1) (CLPNS141pp)
   2 Phosphatidylglycerol (ditetradec-7-enoyl, n-C14:1) ⇌ Cardiolipin (tetratetradec-7-enoyl, n-C14:1) + Glycerol  (periplasm)

47. Cardiolipin hydrolase (periplasm, n-C14:1) (CLPNH141pp)
   Cardiolipin (tetratetradec-7-enoyl, n-C14:1) + H2O → H+ + 1,2-ditetradec-7-enoyl-sn-glycerol 3-phosphate + Phosphatidylglycerol (ditetradec-7-enoyl, n-C14:1)  (periplasm)

48. Phospholipase A2 (phosphatidate, n-C14:1) (periplasm) (PLIPA2A141pp), EC 3.1.1.4
   H2O + 1,2-ditetradec-7-enoyl-sn-glycerol 3-phosphate → 1-tetradec-7-enoyl-sn-glycerol 3-phosphate + H+ + Tetradecenoate (n-C14:1)  (periplasm)

49. Lysophospholipase L1 (2-acylglycerophosphotidate, n-C14:1) (periplasm) (LPLIPAL1A141pp), EC 3.1.1.5
   1-tetradec-7-enoyl-sn-glycerol 3-phosphate + H2O → Glycerol 3-phosphate + H+ + Tetradecenoate (n-C14:1)  (periplasm)

50. Cardiolipin synthase (periplasmic, n-C16:1) (CLPNS161pp)
   2 Phosphatidylglycerol (dihexadec-9-enoyl, n-C16:1) ⇌ Cardiolipin (tetrahexadec-9-enoyl, n-C16:1) + Glycerol  (periplasm)

51. Cardiolipin hydrolase (periplasm, n-C16:1) (CLPNH161pp)
   Cardiolipin (tetrahexadec-9-enoyl, n-C16:1) + H2O → H+ + 1,2-dihexadec-9-enoyl-sn-glycerol 3-phosphate + Phosphatidylglycerol (dihexadec-9-enoyl, n-C16:1)  (periplasm)

52. Phospholipase A2 (phosphatidate, n-C16:1) (periplasm) (PLIPA2A161pp)
   H2O + 1,2-dihexadec-9-enoyl-sn-glycerol 3-phosphate → 1-hexadec-9-enoyl-sn-glycerol 3-phosphate + H+ + Hexadecenoate (n-C16:1)  (periplasm)

53. Lysophospholipase L1 (2-acylglycerophosphotidate, n-C16:1) (periplasm) (LPLIPAL1A161pp)
   1-hexadec-9-enoyl-sn-glycerol 3-phosphate + H2O → Glycerol 3-phosphate + H+ + Hexadecenoate (n-C16:1)  (periplasm)

54. Phosphatidylglycerol phosphate phosphatase (periplasm, n-C14:1) (PGPP141pp)
   H2O + Phosphatidylglycerophosphate (ditetradec-7-enoyl, n-C14:1) → Phosphatidylglycerol (ditetradec-7-enoyl, n-C14:1) + Phosphate  (periplasm)

55. Phosphatidylglycerol phosphate phosphatase (periplasm, n-C16:0) (PGPP160pp), EC 3.1.3.27
   H2O + Phosphatidylglycerophosphate (dihexadecanoyl, n-C16:0) → Phosphatidylglycerol (dihexadecanoyl, n-C16:0) + Phosphate  (periplasm)

56. Phospholipase A1 (phosphatidylglycerol, n-C16:0) (periplasm) (PLIPA1G160pp)
   H2O + Phosphatidylglycerol (dihexadecanoyl, n-C16:0) → 2-Acyl-sn-glycero-3-phosphoglycerol (n-C16:0) + H+ + Hexadecanoate (n-C16:0)  (periplasm)

57. Phosphatidylglycerol phosphate phosphatase (periplasm, n-C16:1) (PGPP161pp), EC 3.1.3.27
   H2O + Phosphatidylglycerophosphate (dihexadec-9-enoyl, n-C16:1) → Phosphatidylglycerol (dihexadec-9-enoyl, n-C16:1) + Phosphate  (periplasm)

58. Phospholipase A1 (phosphatidylethanolamine, n-C12:0) (periplasm) (PLIPA1E120pp)
   H2O + Phosphatidylethanolamine (didodecanoyl, n-C12:0) → 2-Acyl-sn-glycero-3-phosphoethanolamine (n-C12:0) + Dodecanoate (n-C12:0) + H+  (periplasm)

59. Phospholipase A1 (phosphatidylethanolamine, n-C14:1) (periplasm) (PLIPA1E141pp)
   H2O + Phosphatidylethanolamine (ditetradec-7-enoyl, n-C14:1) → 2-Acyl-sn-glycero-3-phosphoethanolamine (n-C14:1) + H+ + Tetradecenoate (n-C14:1)  (periplasm)

60. Phospholipase A1 (phosphatidylethanolamine, n-C18:1) (periplasm) (PLIPA1E181pp)
   H2O + Phosphatidylethanolamine (dioctadec-11-enoyl, n-C18:1) → 2-Acyl-sn-glycero-3-phosphoethanolamine (n-C18:1) + H+ + Octadecenoate (n-C18:1)  (periplasm)

61. Phospholipase A1 (phosphatidylglycerol, n-C14:0) (periplasm) (PLIPA1G140pp)
   H2O + Phosphatidylglycerol (ditetradecanoyl, n-C14:0) → 2-Acyl-sn-glycero-3-phosphoglycerol (n-C14:0) + H+ + Tetradecanoate (n-C14:0)  (periplasm)

62. Phospholipase A1 (phosphatidylglycerol, n-C18:0) (periplasm) (PLIPA1G180pp)
   H2O + Phosphatidylglycerol (dioctadecanoyl, n-C18:0) → 2-Acyl-sn-glycero-3-phosphoglycerol (n-C18:0) + H+ + Octadecanoate (n-C18:0)  (periplasm)

63. Phospholipase A1 (phosphatidylglycerol, n-C18:1) (periplasm) (PLIPA1G181pp)
   H2O + Phosphatidylglycerol (dioctadec-11-enoyl, n-C18:1) → 2-Acyl-sn-glycero-3-phosphoglycerol (n-C18:1) + H+ + Octadecenoate (n-C18:1)  (periplasm)

64. Phospholipase A2 (phosphatidylethanolamine, n-C16:1) (periplasm) (PLIPA2E161pp)
   H2O + Phosphatidylethanolamine (dihexadec-9enoyl, n-C16:1) → 1-Acyl-sn-glycero-3-phosphoethanolamine (n-C16:1) + H+ + Hexadecenoate (n-C16:1)  (periplasm)

65. Lysophospholipase L1 (2-acylglycerophosphoethanolamine, n-C16:1) (periplasm) (LPLIPAL1E161pp)
   1-Acyl-sn-glycero-3-phosphoethanolamine (n-C16:1) + H2O → Sn-Glycero-3-phosphoethanolamine + H+ + Hexadecenoate (n-C16:1)  (periplasm)